One subsystem of carve_LBmedium_Btheta (inestm28/BioinformaticsDissertation2022), a genome-scale metabolic model of an organism or community that the file does not name: 5 reactions and 3 genes.
The model file names no subsystems; reactions are grouped by the subsystem or pathway that their identifiers have in BiGG, VMH, KEGG or MetaCyc, so a group may be only a fragment of its pathway.

1. Alpha-D-Glucose 1-epimerase
   D-Glucose ⇌ Beta-D-Glucose  (cytosol)

2. ATP D-glucose 6-phosphotransferase
   ATP + Beta-D-Glucose → ADP + Beta D glucose 6 phosphate + H+  (cytosol)
   Genes: WP_008766590.1

3. Aldose 1-epimerase, EC 5.1.3.3
   Alpha D-glucose ⇌ D-Glucose  (cytosol)
   Genes: WP_011108863.1

4. Hexokinase (D-glucose:ATP)
   ATP + D-Glucose → ADP + D-Glucose 6-phosphate + H+  (cytosol)
   Genes: WP_008766590.1

5. Ribokinase reversible
   ATP + D-Ribose → ADP + Alpha-D-Ribose 5-phosphate + H+  (cytosol)
   Genes: WP_011108490.1

Genes: WP_008766590.1, WP_011108863.1, WP_011108490.1

Subsystem: Carbohydrate Metabolism